One subsystem of AGORA2 Escherichia coli EC4436, a genome-scale metabolic model of Escherichia coli EC4436, version 2.01: 1139 reactions (part 6 of 6).

reaction | equation | compartment | EC | gene rule | PMID
Glucuronate transport in via proton symport SCH 57871 Glucuronide, periplasmatic | H+ [periplasm] + SCH 57871 Glucuronide [periplasm] => H+ [cytosol] + SCH 57871 Glucuronide [cytosol] | several | - | - | -
beta-glucuronidase reaction product export SCH 57871, periplasmatic | SCH 57871 [cytosol] => SCH 57871 [periplasm] | several | - | - | -
SCH 57871 diffusion extracellular to periplasm | SCH 57871 [extracellular space] <=> SCH 57871 [periplasm] | several | - | - | -
selenite diffusion extracellular to periplasm | selenite [extracellular space] <=> selenite [periplasm] | several | - | - | -
selenate diffusion extracellular to periplasm | selenate [extracellular space] <=> selenate [periplasm] | several | - | - | -
D-serine diffusion extracellular to periplasm | D-serine [extracellular space] <=> D-serine [periplasm] | several | - | - | -
d_Serine transport via proton symport, periplasmatic | H+ [periplasm] + D-serine [periplasm] <=> H+ [cytosol] + D-serine [cytosol] | several | - | - | -
L-serine diffusion extracellular to periplasm | L-serine [extracellular space] <=> L-serine [periplasm] | several | - | - | -
Major Facilitator (Mfs) Tcdb:2.A.18.8.1, periplasmatic | H+ [periplasm] + L-serine [periplasm] => H+ [cytosol] + L-serine [cytosol] | several | - | - | -
Major Facilitator (Mfs) Tcdb:2.A.1.44.1, periplasmatic | L-serine [periplasm] <=> L-serine [cytosol] | several | - | - | -
Nw 1689 Acyl Glucuronide diffusion extracellular to periplasm | Nw 1689 Acyl Glucuronide [extracellular space] <=> Nw 1689 Acyl Glucuronide [periplasm] | several | - | - | -
Glucuronate transport in via proton symport Nw 1689 Acyl Glucuronide, periplasmatic | H+ [periplasm] + Nw 1689 Acyl Glucuronide [periplasm] => H+ [cytosol] + Nw 1689 Acyl Glucuronide [cytosol] | several | - | - | -
beta-glucuronidase reaction product export Nw 1689 (N-Dealkylated Safinamide), periplasmatic | Nw 1689 (N-Dealkylated Safinamide) [cytosol] => Nw 1689 (N-Dealkylated Safinamide) [periplasm] | several | - | - | -
Nw 1689 (N-Dealkylated Safinamide) diffusion extracellular to periplasm | Nw 1689 (N-Dealkylated Safinamide) [extracellular space] <=> Nw 1689 (N-Dealkylated Safinamide) [periplasm] | several | - | - | -
Sulfathiazole Glucuronide diffusion extracellular to periplasm | Sulfathiazole Glucuronide [extracellular space] <=> Sulfathiazole Glucuronide [periplasm] | several | - | - | -
Glucuronate transport in via proton symport Sulfathiazole Glucuronide, periplasmatic | H+ [periplasm] + Sulfathiazole Glucuronide [periplasm] => H+ [cytosol] + Sulfathiazole Glucuronide [cytosol] | several | - | - | -
beta-glucuronidase reaction product export Sulfathiazole, periplasmatic | Sulfathiazole [cytosol] => Sulfathiazole [periplasm] | several | - | - | -
Sulfathiazole diffusion extracellular to periplasm | Sulfathiazole [extracellular space] <=> Sulfathiazole [periplasm] | several | - | - | -
Siroheme diffusion extracellular to periplasm | Siroheme [extracellular space] <=> Siroheme [periplasm] | several | - | - | -
Siroheme transport via ABC system, periplasmatic | ATP [cytosol] + H2O [cytosol] + Siroheme [periplasm] => ADP [cytosol] + H+ [cytosol] + phosphate [cytosol] + Siroheme [cytosol] | several | - | - | -
simvastatin-acyl-glucuronide diffusion extracellular to periplasm | simvastatin-acyl-glucuronide [extracellular space] <=> simvastatin-acyl-glucuronide [periplasm] | several | - | - | -
Glucuronate transport in via proton symport simvastatin-acyl-glucuronide, periplasmatic | H+ [periplasm] + simvastatin-acyl-glucuronide [periplasm] => H+ [cytosol] + simvastatin-acyl-glucuronide [cytosol] | several | - | - | -
2-Sulfamoylacetylphenol Glucuronide diffusion extracellular to periplasm | 2-Sulfamoylacetylphenol Glucuronide [extracellular space] <=> 2-Sulfamoylacetylphenol Glucuronide [periplasm] | several | - | - | -
Glucuronate transport in via proton symport 2-Sulfamoylacetylphenol Glucuronide, periplasmatic | H+ [periplasm] + 2-Sulfamoylacetylphenol Glucuronide [periplasm] => H+ [cytosol] + 2-Sulfamoylacetylphenol Glucuronide [cytosol] | several | - | - | -
beta-glucuronidase reaction product export 2-Sulfamoylacetylphenol, periplasmatic | 2-Sulfamoylacetylphenol [cytosol] => 2-Sulfamoylacetylphenol [periplasm] | several | - | - | -
2-Sulfamoylacetylphenol diffusion extracellular to periplasm | 2-Sulfamoylacetylphenol [extracellular space] <=> 2-Sulfamoylacetylphenol [periplasm] | several | - | - | -
beta-glucuronidase reaction product export simvastatin dihydroxy acid form, periplasmatic | simvastatin dihydroxy acid form [cytosol] => simvastatin dihydroxy acid form [periplasm] | several | - | - | -
simvastatin dihydroxy acid form diffusion extracellular to periplasm | simvastatin dihydroxy acid form [extracellular space] <=> simvastatin dihydroxy acid form [periplasm] | several | - | - | -
SN38 glucuronide diffusion extracellular to periplasm | SN38 glucuronide [extracellular space] <=> SN38 glucuronide [periplasm] | several | - | - | -
Glucuronate transport in via proton symport SN38 glucuronide, periplasmatic | H+ [periplasm] + SN38 glucuronide [periplasm] => H+ [cytosol] + SN38 glucuronide [cytosol] | several | - | - | -
beta-glucuronidase reaction product export SN-38 (active metabolite of irinotecan), periplasmatic | SN-38 [cytosol] => SN-38 [periplasm] | several | - | - | -
SN-38 diffusion extracellular to periplasm | SN-38 [extracellular space] <=> SN-38 [periplasm] | several | - | - | -
sulfate diffusion extracellular to periplasm | sulfate [extracellular space] <=> sulfate [periplasm] | several | - | - | -
sulfate transport in via proton symport, periplasmatic | H+ [periplasm] + sulfate [periplasm] <=> H+ [cytosol] + sulfate [cytosol] | several | - | - | -
sulfate transport via ABC system, periplasmatic | ATP [cytosol] + H2O [cytosol] + sulfate [periplasm] => ADP [cytosol] + H+ [cytosol] + phosphate [cytosol] + sulfate [cytosol] | several | 3.6.3.25 | - | -
Spermidine diffusion extracellular to periplasm | Spermidine [extracellular space] <=> Spermidine [periplasm] | several | - | - | -
spermidine transport via ABC system, periplasmatic | ATP [cytosol] + H2O [cytosol] + Spermidine [periplasm] => ADP [cytosol] + H+ [cytosol] + phosphate [cytosol] + Spermidine [cytosol] | several | 3.6.3.31 | - | -
Sulfinpyrazone Glucuronide diffusion extracellular to periplasm | Sulfinpyrazone Glucuronide [extracellular space] <=> Sulfinpyrazone Glucuronide [periplasm] | several | - | - | -
Glucuronate transport in via proton symport Sulfinpyrazone Glucuronide, periplasmatic | H+ [periplasm] + Sulfinpyrazone Glucuronide [periplasm] => H+ [cytosol] + Sulfinpyrazone Glucuronide [cytosol] | several | - | - | -
Sulfinpyrazone Sulfone Glucuronide diffusion extracellular to periplasm | Sulfinpyrazone Sulfone Glucuronide [extracellular space] <=> Sulfinpyrazone Sulfone Glucuronide [periplasm] | several | - | - | -
Glucuronate transport in via proton symport Sulfinpyrazone Sulfone Glucuronide, periplasmatic | H+ [periplasm] + Sulfinpyrazone Sulfone Glucuronide [periplasm] => H+ [cytosol] + Sulfinpyrazone Sulfone Glucuronide [cytosol] | several | - | - | -
beta-glucuronidase reaction product export Sulfinpyrazone Sulfone, periplasmatic | Sulfinpyrazone Sulfone [cytosol] => Sulfinpyrazone Sulfone [periplasm] | several | - | - | -
Sulfinpyrazone Sulfone diffusion extracellular to periplasm | Sulfinpyrazone Sulfone [extracellular space] <=> Sulfinpyrazone Sulfone [periplasm] | several | - | - | -
beta-glucuronidase reaction product export Sulfinpyrazone, periplasmatic | Sulfinpyrazone [cytosol] => Sulfinpyrazone [periplasm] | several | - | - | -
Sulfinpyrazone diffusion extracellular to periplasm | Sulfinpyrazone [extracellular space] <=> Sulfinpyrazone [periplasm] | several | - | - | -
Sitagliptin M3 (Ether Glucuronide Conjugate Of A Hydroxylated Derivative) diffusion extracellular to periplasm | Sitagliptin M3 (Ether Glucuronide Conjugate Of A Hydroxylated Derivative) [extracellular space] <=> Sitagliptin M3 (Ether Glucuronide Conjugate Of A Hydroxylated Derivative) [periplasm] | several | - | - | -
Glucuronate transport in via proton symport Sitagliptin M3 (Ether Glucuronide Conjugate Of A Hydroxylated Derivative), periplasm... <Preview truncated at 128 characters> | H+ [periplasm] + Sitagliptin M3 (Ether Glucuronide Conjugate Of A Hydroxylated Derivative) [periplasm] => H+ [cytosol] + Sitagliptin M3 (Ether Glucuronide Conjugate Of A Hydroxylated Derivative) [cytosol] | several | - | - | -
Sitagliptin M4 (N-Carbomyl Glucuronide Conjugate) diffusion extracellular to periplasm | Sitagliptin M4 (N-Carbomyl Glucuronide Conjugate) [extracellular space] <=> Sitagliptin M4 (N-Carbomyl Glucuronide Conjugate) [periplasm] | several | - | - | -
Glucuronate transport in via proton symport Sitagliptin M4 (N-Carbomyl Glucuronide Conjugate), periplasmatic | H+ [periplasm] + Sitagliptin M4 (N-Carbomyl Glucuronide Conjugate) [periplasm] => H+ [cytosol] + Sitagliptin M4 (N-Carbomyl Glucuronide Conjugate) [cytosol] | several | - | - | -
beta-glucuronidase reaction product export Sitagliptin, periplasmatic | Sitagliptin [cytosol] => Sitagliptin [periplasm] | several | - | - | -
Sitagliptin diffusion extracellular to periplasm | Sitagliptin [extracellular space] <=> Sitagliptin [periplasm] | several | - | - | -
Sucrose diffusion extracellular to periplasm | Sucrose [extracellular space] <=> Sucrose [periplasm] | several | - | - | -
sucrose transport via PEP:Pyr PTS, periplasmatic | Phosphoenolpyruvate [cytosol] + Sucrose [periplasm] => Pyruvate [cytosol] + Sucrose 6-phosphate [cytosol] | several | - | - | -
sulfoacetate diffusion extracellular to periplasm | sulfoacetate [extracellular space] <=> sulfoacetate [periplasm] | several | - | - | -
sulfoacetate transport via ABC system, periplasmatic | ATP [cytosol] + H2O [cytosol] + sulfoacetate [periplasm] => ADP [cytosol] + H+ [cytosol] + phosphate [cytosol] + sulfoacetate [cytosol] | several | - | - | -
S-4-Hydroxywarfarin Glucuronate diffusion extracellular to periplasm | S-4-Hydroxywarfarin Glucuronate [extracellular space] <=> S-4-Hydroxywarfarin Glucuronate [periplasm] | several | - | - | -
Glucuronate transport in via proton symport S-4-Hydroxywarfarin Glucuronate, periplasmatic | S-4-Hydroxywarfarin Glucuronate [periplasm] + H+ [periplasm] => S-4-Hydroxywarfarin Glucuronate [cytosol] + H+ [cytosol] | several | - | - | -
beta-glucuronidase reaction product export S-4-Hydroxywarfarin, periplasmatic | S-4-Hydroxywarfarin [cytosol] => S-4-Hydroxywarfarin [periplasm] | several | - | - | -
S-4-Hydroxywarfarin diffusion extracellular to periplasm | S-4-Hydroxywarfarin [extracellular space] <=> S-4-Hydroxywarfarin [periplasm] | several | - | - | -
S-6-Hydroxywarfarin Glucuronate diffusion extracellular to periplasm | S-6-Hydroxywarfarin Glucuronate [extracellular space] <=> S-6-Hydroxywarfarin Glucuronate [periplasm] | several | - | - | -
Glucuronate transport in via proton symport S-6-Hydroxywarfarin Glucuronate, periplasmatic | S-6-Hydroxywarfarin Glucuronate [periplasm] + H+ [periplasm] => S-6-Hydroxywarfarin Glucuronate [cytosol] + H+ [cytosol] | several | - | - | -
beta-glucuronidase reaction product export S-6-Hydroxywarfarin, periplasmatic | S-6-Hydroxywarfarin [cytosol] => S-6-Hydroxywarfarin [periplasm] | several | - | - | -
S-6-Hydroxywarfarin diffusion extracellular to periplasm | S-6-Hydroxywarfarin [extracellular space] <=> S-6-Hydroxywarfarin [periplasm] | several | - | - | -
D-Tagaturonate diffusion extracellular to periplasm | D-Tagaturonate [extracellular space] <=> D-Tagaturonate [periplasm] | several | - | - | -
D-Tagaturonate transport via ABC system, periplasmatic | ATP [cytosol] + H2O [cytosol] + D-Tagaturonate [periplasm] => ADP [cytosol] + H+ [cytosol] + phosphate [cytosol] + D-Tagaturonate [cytosol] | several | - | - | -
N-(2-Methyl-3-Chlorophenyl)-Anthranilic Acid diffusion extracellular to periplasm | N-(2-Methyl-3-Chlorophenyl)-Anthranilic Acid [extracellular space] <=> N-(2-Methyl-3-Chlorophenyl)-Anthranilic Acid [periplasm] | several | - | - | -
Glucuronate transport in via proton symport N-(2-Methyl-3-Chlorophenyl)-Anthranilic Acid, periplasmatic | H+ [periplasm] + N-(2-Methyl-3-Chlorophenyl)-Anthranilic Acid [periplasm] => H+ [cytosol] + N-(2-Methyl-3-Chlorophenyl)-Anthranilic Acid [cytosol] | several | - | - | -
Taurine diffusion extracellular to periplasm | Taurine [extracellular space] <=> Taurine [periplasm] | several | - | - | -
taurine transport via ABC system, periplasmatic | ATP [cytosol] + H2O [cytosol] + Taurine [periplasm] => ADP [cytosol] + H+ [cytosol] + phosphate [cytosol] + Taurine [cytosol] | several | 3.6.3.36 | - | -
Taurocholate diffusion extracellular to periplasm | taurocholate [extracellular space] <=> taurocholate [periplasm] | several | - | - | -
taurochenodeoxycholate diffusion extracellular to periplasm | taurochenodeoxycholate [extracellular space] <=> taurochenodeoxycholate [periplasm] | several | - | - | -
Taurodeoxycholic acid diffusion extracellular to periplasm | Taurodeoxycholic acid [extracellular space] <=> Taurodeoxycholic acid [periplasm] | several | - | - | -
Troglitazone Glucuronide diffusion extracellular to periplasm | Troglitazone Glucuronide [extracellular space] <=> Troglitazone Glucuronide [periplasm] | several | - | - | -
Glucuronate transport in via proton symport Troglitazone Glucuronide, periplasmatic | H+ [periplasm] + Troglitazone Glucuronide [periplasm] => H+ [cytosol] + Troglitazone Glucuronide [cytosol] | several | - | - | -
beta-glucuronidase reaction product export Troglitazone, periplasmatic | Troglitazone [cytosol] => Troglitazone [periplasm] | several | - | - | -
Troglitazone diffusion extracellular to periplasm | Troglitazone [extracellular space] <=> Troglitazone [periplasm] | several | - | - | -
Tetrahydrofolate secretion, periplasmatic | 5,6,7,8-Tetrahydrofolate [cytosol] => 5,6,7,8-Tetrahydrofolate [periplasm] | several | - | - | -
5,6,7,8-Tetrahydrofolate diffusion extracellular to periplasm | 5,6,7,8-Tetrahydrofolate [extracellular space] <=> 5,6,7,8-Tetrahydrofolate [periplasm] | several | - | - | -
Thiamin diffusion extracellular to periplasm | Thiamin [extracellular space] <=> Thiamin [periplasm] | several | - | - | -
thiamine transport via ABC system, periplasmatic | ATP [cytosol] + H2O [cytosol] + Thiamin [periplasm] => ADP [cytosol] + H+ [cytosol] + phosphate [cytosol] + Thiamin [cytosol] | several | - | - | -
Thiamine export via diffusion, periplasmatic | Thiamin [cytosol] => Thiamin [periplasm] | several | - | - | -
L-threonine diffusion extracellular to periplasm | L-threonine [extracellular space] <=> L-threonine [periplasm] | several | - | - | -
L-threonine reversible transport via proton symport, periplasmatic | H+ [periplasm] + L-threonine [periplasm] <=> H+ [cytosol] + L-threonine [cytosol] | several | - | - | -
beta-glucuronidase reaction product export thiomethyl-sulphoxide-conjugate-acetaminophen, periplasmatic | thiomethyl-sulphoxide-conjugate-acetaminophen [cytosol] => thiomethyl-sulphoxide-conjugate-acetaminophen [periplasm] | several | - | - | -
thiomethyl-sulphoxide-conjugate-acetaminophen diffusion extracellular to periplasm | thiomethyl-sulphoxide-conjugate-acetaminophen [extracellular space] <=> thiomethyl-sulphoxide-conjugate-acetaminophen [periplasm] | several | - | - | -
Thymidine diffusion extracellular to periplasm | Thymidine [extracellular space] <=> Thymidine [periplasm] | several | - | - | -
Thymidine Transport in via Proton Symport Reversible, periplasmatic | H+ [periplasm] + Thymidine [periplasm] <=> H+ [cytosol] + Thymidine [cytosol] | several | - | - | -
Thymidine Transport in via Sodium Symport, periplasmatic | Sodium [periplasm] + Thymidine [periplasm] => Sodium [cytosol] + Thymidine [cytosol] | several | - | - | -
beta-glucuronidase reaction product export Tolfenamic Acid 1A, periplasmatic | Tolfenamic Acid 1A [cytosol] => Tolfenamic Acid 1A [periplasm] | several | - | - | -
Tolfenamic Acid 1A diffusion extracellular to periplasm | Tolfenamic Acid 1A [extracellular space] <=> Tolfenamic Acid 1A [periplasm] | several | - | - | -
beta-glucuronidase reaction product export Tolfenamic Acid 1B, periplasmatic | Tolfenamic Acid 1B [cytosol] => Tolfenamic Acid 1B [periplasm] | several | - | - | -
Tolfenamic Acid 1B diffusion extracellular to periplasm | Tolfenamic Acid 1B [extracellular space] <=> Tolfenamic Acid 1B [periplasm] | several | - | - | -
beta-glucuronidase reaction product export Tolfenamic Acid 1X, periplasmatic | Tolfenamic Acid 1X [cytosol] => Tolfenamic Acid 1X [periplasm] | several | - | - | -
Tolfenamic Acid 1X diffusion extracellular to periplasm | Tolfenamic Acid 1X [extracellular space] <=> Tolfenamic Acid 1X [periplasm] | several | - | - | -
beta-glucuronidase reaction product export Tolfenamic Acid 2A, periplasmatic | Tolfenamic Acid 2A [cytosol] => Tolfenamic Acid 2A [periplasm] | several | - | - | -
Tolfenamic Acid 2A diffusion extracellular to periplasm | Tolfenamic Acid 2A [extracellular space] <=> Tolfenamic Acid 2A [periplasm] | several | - | - | -
beta-glucuronidase reaction product export Tolfenamic Acid 2, periplasmatic | Tolfenamic Acid 2 [cytosol] => Tolfenamic Acid 2 [periplasm] | several | - | - | -
Tolfenamic Acid 2 diffusion extracellular to periplasm | Tolfenamic Acid 2 [extracellular space] <=> Tolfenamic Acid 2 [periplasm] | several | - | - | -
beta-glucuronidase reaction product export Tolfenamic Acid 3, periplasmatic | Tolfenamic Acid 3 [cytosol] => Tolfenamic Acid 3 [periplasm] | several | - | - | -
Tolfenamic Acid 3 diffusion extracellular to periplasm | Tolfenamic Acid 3 [extracellular space] <=> Tolfenamic Acid 3 [periplasm] | several | - | - | -
beta-glucuronidase reaction product export Tolfenamic Acid 4, periplasmatic | Tolfenamic Acid 4 [cytosol] => Tolfenamic Acid 4 [periplasm] | several | - | - | -
Tolfenamic Acid 4 diffusion extracellular to periplasm | Tolfenamic Acid 4 [extracellular space] <=> Tolfenamic Acid 4 [periplasm] | several | - | - | -
N-(2-Hydroxymethyl-3-Chlorophenyl)-Anthranilic Acid  diffusion extracellular to periplasm | N-(2-Hydroxymethyl-3-Chlorophenyl)-Anthranilic Acid [extracellular space] <=> N-(2-Hydroxymethyl-3-Chlorophenyl)-Anthranilic Acid [periplasm] | several | - | - | -
Glucuronate transport in via proton symport N-(2-Hydroxymethyl-3-Chlorophenyl)-Anthranilic Acid, periplasmatic | H+ [periplasm] + N-(2-Hydroxymethyl-3-Chlorophenyl)-Anthranilic Acid [periplasm] => H+ [cytosol] + N-(2-Hydroxymethyl-3-Chlorophenyl)-Anthranilic Acid [cytosol] | several | - | - | -
N-(2-Hydroxymethyl-3-Chloro-4-Hydroxyphenyl)-Anthranilic Acid  diffusion extracellular to periplasm | N-(2-Hydroxymethyl-3-Chloro-4-Hydroxyphenyl)-Anthranilic Acid [extracellular space] <=> N-(2-Hydroxymethyl-3-Chloro-4-Hydroxyphenyl)-Anthranilic Acid [periplasm] | several | - | - | -
Glucuronate transport in via proton symport N-(2-Hydroxymethyl-3-Chloro-4-Hydroxyphenyl)-Anthranilic Acid, periplasmatic | H+ [periplasm] + N-(2-Hydroxymethyl-3-Chloro-4-Hydroxyphenyl)-Anthranilic Acid [periplasm] => H+ [cytosol] + N-(2-Hydroxymethyl-3-Chloro-4-Hydroxyphenyl)-Anthranilic Acid [cytosol] | several | - | - | -
N-(2-Formyl-3-Chlorophenyl) Anthranilic Acid  diffusion extracellular to periplasm | N-(2-Formyl-3-Chlorophenyl) Anthranilic Acid [extracellular space] <=> N-(2-Formyl-3-Chlorophenyl) Anthranilic Acid [periplasm] | several | - | - | -
Glucuronate transport in via proton symport N-(2-Formyl-3-Chlorophenyl) Anthranilic Acid, periplasmatic | H+ [periplasm] + N-(2-Formyl-3-Chlorophenyl) Anthranilic Acid [periplasm] => H+ [cytosol] + N-(2-Formyl-3-Chlorophenyl) Anthranilic Acid [cytosol] | several | - | - | -
Tolfenamic Acid M4A diffusion extracellular to periplasm | Tolfenamic Acid M4A [extracellular space] <=> Tolfenamic Acid M4A [periplasm] | several | - | - | -
Glucuronate transport in via proton symport Tolfenamic Acid M4A, periplasmatic | H+ [periplasm] + Tolfenamic Acid M4A [periplasm] => H+ [cytosol] + Tolfenamic Acid M4A [cytosol] | several | - | - | -
N-(2-Methyl-3- Chloro-4-Hydroxyphenyl)-Anthranilic Acid  diffusion extracellular to periplasm | N-(2-Methyl-3- Chloro-4-Hydroxyphenyl)-Anthranilic Acid [extracellular space] <=> N-(2-Methyl-3- Chloro-4-Hydroxyphenyl)-Anthranilic Acid [periplasm] | several | - | - | -
Glucuronate transport in via proton symport N-(2-Methyl-3- Chloro-4-Hydroxyphenyl)-Anthranilic Acid, periplasmatic | H+ [periplasm] + N-(2-Methyl-3- Chloro-4-Hydroxyphenyl)-Anthranilic Acid [periplasm] => H+ [cytosol] + N-(2-Methyl-3- Chloro-4-Hydroxyphenyl)-Anthranilic Acid [cytosol] | several | - | - | -
Tolfenamic Acid M5A diffusion extracellular to periplasm | Tolfenamic Acid M5A [extracellular space] <=> Tolfenamic Acid M5A [periplasm] | several | - | - | -
Glucuronate transport in via proton symport Tolfenamic Acid M5A, periplasmatic | H+ [periplasm] + Tolfenamic Acid M5A [periplasm] => H+ [cytosol] + Tolfenamic Acid M5A [cytosol] | several | - | - | -
Tolfenamic Acid M5B diffusion extracellular to periplasm | Tolfenamic Acid M5B [extracellular space] <=> Tolfenamic Acid M5B [periplasm] | several | - | - | -
Glucuronate transport in via proton symport Tolfenamic Acid M5B, periplasmatic | H+ [periplasm] + Tolfenamic Acid M5B [periplasm] => H+ [cytosol] + Tolfenamic Acid M5B [cytosol] | several | - | - | -
N-(2-Methyl-3-Chloro-5-Hydroxyphenyl)-Anthranilic Acid  diffusion extracellular to periplasm | N-(2-Methyl-3-Chloro-5-Hydroxyphenyl)-Anthranilic Acid [extracellular space] <=> N-(2-Methyl-3-Chloro-5-Hydroxyphenyl)-Anthranilic Acid [periplasm] | several | - | - | -
Glucuronate transport in via proton symport N-(2-Methyl-3-Chloro-5-Hydroxyphenyl)-Anthranilic Acid, periplasmatic | H+ [periplasm] + N-(2-Methyl-3-Chloro-5-Hydroxyphenyl)-Anthranilic Acid [periplasm] => H+ [cytosol] + N-(2-Methyl-3-Chloro-5-Hydroxyphenyl)-Anthranilic Acid [cytosol] | several | - | - | -
beta-glucuronidase reaction product export N-(2-Methyl-3-Chloro-5-Hydroxyphenyl)-Anthranilic Acid, periplasmatic | N-(2-Methyl-3-Chloro-5-Hydroxyphenyl)-Anthranilic Acid [cytosol] => N-(2-Methyl-3-Chloro-5-Hydroxyphenyl)-Anthranilic Acid [periplasm] | several | - | - | -
N-(2-Carboxy-3-Chlorophenyl)-Anthranilic Acid  diffusion extracellular to periplasm | N-(2-Carboxy-3-Chlorophenyl)-Anthranilic Acid [extracellular space] <=> N-(2-Carboxy-3-Chlorophenyl)-Anthranilic Acid [periplasm] | several | - | - | -
Glucuronate transport in via proton symport N-(2-Carboxy-3-Chlorophenyl)-Anthranilic Acid, periplasmatic | H+ [periplasm] + N-(2-Carboxy-3-Chlorophenyl)-Anthranilic Acid [periplasm] => H+ [cytosol] + N-(2-Carboxy-3-Chlorophenyl)-Anthranilic Acid [cytosol] | several | - | - | -
N-(2-Methyl-3-Chloro-4-Metoxyphenyl)-Anthranilic Acid  diffusion extracellular to periplasm | N-(2-Methyl-3-Chloro-4-Metoxyphenyl)-Anthranilic Acid [extracellular space] <=> N-(2-Methyl-3-Chloro-4-Metoxyphenyl)-Anthranilic Acid [periplasm] | several | - | - | -
Glucuronate transport in via proton symport N-(2-Methyl-3-Chloro-4-Metoxyphenyl)-Anthranilic Acid, periplasmatic | H+ [periplasm] + N-(2-Methyl-3-Chloro-4-Metoxyphenyl)-Anthranilic Acid [periplasm] => H+ [cytosol] + N-(2-Methyl-3-Chloro-4-Metoxyphenyl)-Anthranilic Acid [cytosol] | several | - | - | -
beta-glucuronidase reaction product export Tolfenamic Acid, periplasmatic | Tolfenamic Acid [cytosol] => Tolfenamic Acid [periplasm] | several | - | - | -
Tolfenamic Acid diffusion extracellular to periplasm | Tolfenamic Acid [extracellular space] <=> Tolfenamic Acid [periplasm] | several | - | - | -
Telmisartan Glucuronide diffusion extracellular to periplasm | Telmisartan Glucuronide [extracellular space] <=> Telmisartan Glucuronide [periplasm] | several | - | - | -
Glucuronate transport in via proton symport Telmisartan Glucuronide, periplasmatic | H+ [periplasm] + Telmisartan Glucuronide [periplasm] => H+ [cytosol] + Telmisartan Glucuronide [cytosol] | several | - | - | -
beta-glucuronidase reaction product export Telmisartan, periplasmatic | Telmisartan [cytosol] => Telmisartan [periplasm] | several | - | - | -
Telmisartan diffusion extracellular to periplasm | Telmisartan [extracellular space] <=> Telmisartan [periplasm] | several | - | - | -
beta-glucuronidase reaction product export thiomethyl-conjugate-acetaminophen, periplasmatic | thiomethyl-conjugate-acetaminophen [cytosol] => thiomethyl-conjugate-acetaminophen [periplasm] | several | - | - | -
thiomethyl-conjugate-acetaminophen diffusion extracellular to periplasm | thiomethyl-conjugate-acetaminophen [extracellular space] <=> thiomethyl-conjugate-acetaminophen [periplasm] | several | - | - | -
Trimethylamine N-oxide diffusion extracellular to periplasm | Trimethylamine N-oxide [extracellular space] <=> Trimethylamine N-oxide [periplasm] | several | - | - | -
trimethylamine diffusion extracellular to periplasm | trimethylamine [extracellular space] <=> trimethylamine [periplasm] | several | - | - | -
Tolcapone N-Acetyl Amino Glucuronide diffusion extracellular to periplasm | Tolcapone N-Acetyl Amino Glucuronide [extracellular space] <=> Tolcapone N-Acetyl Amino Glucuronide [periplasm] | several | - | - | -
Glucuronate transport in via proton symport Tolcapone N-Acetyl Amino Glucuronide, periplasmatic | H+ [periplasm] + Tolcapone N-Acetyl Amino Glucuronide [periplasm] => H+ [cytosol] + Tolcapone N-Acetyl Amino Glucuronide [cytosol] | several | - | - | -
beta-glucuronidase reaction product export Tolcapone N-Acetyl Amino Metabolite, periplasmatic | Tolcapone N-Acetyl Amino Metabolite [cytosol] => Tolcapone N-Acetyl Amino Metabolite [periplasm] | several | - | - | -
Tolcapone N-Acetyl Amino Metabolite diffusion extracellular to periplasm | Tolcapone N-Acetyl Amino Metabolite [extracellular space] <=> Tolcapone N-Acetyl Amino Metabolite [periplasm] | several | - | - | -
Tolcapone Amine Glucuronide diffusion extracellular to periplasm | Tolcapone Amine Glucuronide [extracellular space] <=> Tolcapone Amine Glucuronide [periplasm] | several | - | - | -
Glucuronate transport in via proton symport Tolcapone Amine Glucuronide, periplasmatic | H+ [periplasm] + Tolcapone Amine Glucuronide [periplasm] => H+ [cytosol] + Tolcapone Amine Glucuronide [cytosol] | several | - | - | -
beta-glucuronidase reaction product export Tolcapone Amine Derivative, periplasmatic | Tolcapone Amine Derivative [cytosol] => Tolcapone Amine Derivative [periplasm] | several | - | - | -
Tolcapone Amine Derivative diffusion extracellular to periplasm | Tolcapone Amine Derivative [extracellular space] <=> Tolcapone Amine Derivative [periplasm] | several | - | - | -
Tolcapone 3-Beta-D-Glucuronide diffusion extracellular to periplasm | Tolcapone 3-Beta-D-Glucuronide [extracellular space] <=> Tolcapone 3-Beta-D-Glucuronide [periplasm] | several | - | - | -
Glucuronate transport in via proton symport Tolcapone 3-Beta-D-Glucuronide, periplasmatic | H+ [periplasm] + Tolcapone 3-Beta-D-Glucuronide [periplasm] => H+ [cytosol] + Tolcapone 3-Beta-D-Glucuronide [cytosol] | several | - | - | -
beta-glucuronidase reaction product export Tolcapone?Ñ?è, periplasmatic | Tolcapone [cytosol] => Tolcapone [periplasm] | several | - | - | -
Tolcapone?Ñ?è diffusion extracellular to periplasm | Tolcapone [extracellular space] <=> Tolcapone [periplasm] | several | - | - | -
beta-glucuronidase reaction product export Tempol Hydroxylamine, periplasmatic | Tempol Hydroxylamine [cytosol] => Tempol Hydroxylamine [periplasm] | several | - | - | -
Tempol Hydroxylamine diffusion extracellular to periplasm | Tempol Hydroxylamine [extracellular space] <=> Tempol Hydroxylamine [periplasm] | several | - | - | -
Tempol 1-O-Glucuronide And 4-O-Glucoside diffusion extracellular to periplasm | Tempol 1-O-Glucuronide And 4-O-Glucoside [extracellular space] <=> Tempol 1-O-Glucuronide And 4-O-Glucoside [periplasm] | several | - | - | -
Glucuronate transport in via proton symport Tempol 1-O-Glucuronide And 4-O-Glucoside, periplasmatic | H+ [periplasm] + Tempol 1-O-Glucuronide And 4-O-Glucoside [periplasm] => H+ [cytosol] + Tempol 1-O-Glucuronide And 4-O-Glucoside [cytosol] | several | - | - | -
Tempol 4-O-Glucuronide diffusion extracellular to periplasm | Tempol 4-O-Glucuronide [extracellular space] <=> Tempol 4-O-Glucuronide [periplasm] | several | - | - | -
Glucuronate transport in via proton symport Tempol 4-O-Glucuronide, periplasmatic | H+ [periplasm] + Tempol 4-O-Glucuronide [periplasm] => H+ [cytosol] + Tempol 4-O-Glucuronide [cytosol] | several | - | - | -
beta-glucuronidase reaction product export Tempol 4-O-Glucoside, periplasmatic | Tempol 4-O-Glucoside [cytosol] => Tempol 4-O-Glucoside [periplasm] | several | - | - | -
Tempol 4-O-Glucoside diffusion extracellular to periplasm | Tempol 4-O-Glucoside [extracellular space] <=> Tempol 4-O-Glucoside [periplasm] | several | - | - | -
Trehalose diffusion extracellular to periplasm | Trehalose [extracellular space] <=> Trehalose [periplasm] | several | - | - | -
trehalose transport via PEP:Pyr PTS, periplasmatic | Phosphoenolpyruvate [cytosol] + Trehalose [periplasm] => Pyruvate [cytosol] + alpha,alpha-Trehalose 6-phosphate [cytosol] | several | 2.7.1.69 | - | -
L-tryptophan diffusion extracellular to periplasm | L-tryptophan [extracellular space] <=> L-tryptophan [periplasm] | several | - | - | -
L-tryptophan reversible transport via proton symport, periplasmatic | H+ [periplasm] + L-tryptophan [periplasm] <=> H+ [cytosol] + L-tryptophan [cytosol] | several | - | - | -
thiomethyl-sulphoxide-acetaminophen-glucuronide diffusion extracellular to periplasm | thiomethyl-sulphoxide-acetaminophen-glucuronide [extracellular space] <=> thiomethyl-sulphoxide-acetaminophen-glucuronide [periplasm] | several | - | - | -
Glucuronate transport in via proton symport thiomethyl-sulphoxide-acetaminophen-glucuronide, periplasmatic | H+ [periplasm] + thiomethyl-sulphoxide-acetaminophen-glucuronide [periplasm] => H+ [cytosol] + thiomethyl-sulphoxide-acetaminophen-glucuronide [cytosol] | several | - | - | -
thiosulfate(2-) diffusion extracellular to periplasm | thiosulfate(2-) [extracellular space] <=> thiosulfate(2-) [periplasm] | several | - | - | -
thiosulfate transport via ABC system, periplasmatic | ATP [cytosol] + H2O [cytosol] + thiosulfate(2-) [periplasm] => ADP [cytosol] + H+ [cytosol] + phosphate [cytosol] + thiosulfate(2-) [cytosol] | several | 3.6.3.25 | - | -
tetradecanoate (n-C14:0) diffusion extracellular to periplasm | tetradecanoate (n-C14:0) [extracellular space] <=> tetradecanoate (n-C14:0) [periplasm] | several | - | - | -
Tetradecanoate transport via proton symport, periplasmatic | H+ [periplasm] + tetradecanoate (n-C14:0) [periplasm] => H+ [cytosol] + tetradecanoate (n-C14:0) [cytosol] | several | - | - | -
L-tyrosine diffusion extracellular to periplasm | L-tyrosine [extracellular space] <=> L-tyrosine [periplasm] | several | - | - | -
L-tyrosine reversible transport via proton symport, periplasmatic | H+ [periplasm] + L-tyrosine [periplasm] <=> H+ [cytosol] + L-tyrosine [cytosol] | several | - | - | -
uracil diffusion extracellular to periplasm | uracil [extracellular space] <=> uracil [periplasm] | several | - | - | -
uracil transport in via proton symport, periplasmatic | H+ [periplasm] + uracil [periplasm] => H+ [cytosol] + uracil [cytosol] | several | - | - | -
Uridine diffusion extracellular to periplasm | Uridine [extracellular space] <=> Uridine [periplasm] | several | - | - | -
Uridine Transport in via Proton Symport Reversible, periplasmatic | H+ [periplasm] + Uridine [periplasm] <=> H+ [cytosol] + Uridine [cytosol] | several | - | - | -
Uridine Transport in via Sodium Symport, periplasmatic | Sodium [periplasm] + Uridine [periplasm] => Sodium [cytosol] + Uridine [cytosol] | several | - | - | -
L-valine diffusion extracellular to periplasm | L-valine [extracellular space] <=> L-valine [periplasm] | several | - | - | -
L-valine transport via ABC system, periplasmatic | ATP [cytosol] + H2O [cytosol] + L-valine [periplasm] => ADP [cytosol] + H+ [cytosol] + phosphate [cytosol] + L-valine [cytosol] | several | - | - | -
L-valine reversible transport via proton symport, periplasmatic | H+ [periplasm] + L-valine [periplasm] <=> H+ [cytosol] + L-valine [cytosol] | several | - | - | -
Xanthine diffusion extracellular to periplasm | Xanthine [extracellular space] <=> Xanthine [periplasm] | several | - | - | -
xanthine transport in via proton symport, periplasmatic | H+ [periplasm] + Xanthine [periplasm] => H+ [cytosol] + Xanthine [cytosol] | several | - | - | -
aldehydo-D-xylose diffusion extracellular to periplasm | aldehydo-D-xylose [extracellular space] <=> aldehydo-D-xylose [periplasm] | several | - | - | -
D-xylose transport via ABC system, periplasmatic | ATP [cytosol] + H2O [cytosol] + aldehydo-D-xylose [periplasm] => ADP [cytosol] + H+ [cytosol] + phosphate [cytosol] + aldehydo-D-xylose [cytosol] | several | - | - | -
D-Xylose Reversible Transport, periplasmatic | aldehydo-D-xylose [periplasm] <=> aldehydo-D-xylose [cytosol] | several | - | - | -
Zinc diffusion extracellular to periplasm | Zinc [extracellular space] <=> Zinc [periplasm] | several | - | - | -
zinc transport via ABC system, periplasmatic | ATP [cytosol] + H2O [cytosol] + Zinc [periplasm] => ADP [cytosol] + H+ [cytosol] + phosphate [cytosol] + Zinc [cytosol] | several | 3.6.3.5 | - | -

Subsystem: Transport, periplasmatic